A KEGG organism pathway
Organism: Shewanella sp. YLB-09 (Prokaryotes > Bacteria > other Gammaproteobacteria > Shewanella)
The steps and any description are KEGG's general ones. This genome's genes are matched to them by orthology.
Only part of this genome's gene assignments is listed here.

[Reactions]
O-Phospho-4-hydroxy-L-threonine => 2-Amino-3-oxo-4-phosphonooxybutyrate. O-Phospho-4-hydroxy-L-threonine + NAD+ <=> 2-Amino-3-oxo-4-phosphonooxybutyrate + NADH + H+ (R05681, EC 1.1.1.262). Catalysed by 4-hydroxythreonine-4-phosphate dehydrogenase: pdxA (FS418_06425).
2-Amino-3-oxo-4-phosphonooxybutyrate => 3-Amino-2-oxopropyl phosphate. 2-Amino-3-oxo-4-phosphonooxybutyrate <=> 3-Amino-2-oxopropyl phosphate + CO2 (R07406, EC 1.1.1.262). Catalysed by 4-hydroxythreonine-4-phosphate dehydrogenase: pdxA.

Name of this pathway: Vitamin B6 metabolism - Shewanella sp. YLB-09
KEGG pathway shey00750
Class: Metabolism > Metabolism of cofactors and vitamins
